EcscoGEM (Sco-GEM): Reactions with no subsystem (part 20 of 31)
Organism: Streptomyces coelicolor A3(2)
6938 reactions and 1437 genes.

3777. 3-oxoacyl-[acyl-carrier-protein] synthase (ante-iso-C9:0) (No1)
   0.0059102 prot_Q9RK62 + pmet_3OASai90 → 3-Oxoante-isononanoyl-[acyl-carrier protein] + acyl carrier protein + CO2  (cytoplasm)
   Genes: SCO0548

3778. 3-oxoacyl-[acyl-carrier-protein] reductase (ante-iso-C9:0) (arm)
   3-Oxoante-isononanoyl-[acyl-carrier protein] + H+ + NADPH → pmet_3OARai90  (cytoplasm)
   Genes: SCO0330 or SCO1345 or SCO1346 or SCO1815 or SCO1831 or SCO3502 or SCO4501 or SCO4681 or SCO6264 or SCO7266

3779. 3-oxoacyl-[acyl-carrier-protein] reductase (ante-iso-C9:0) (No1)
   3.9683e-05 prot_Q9RK49 + pmet_3OARai90 → (R)-3-Hydroxyante-isononanoyl-[acyl-carrier protein] + NADP+  (cytoplasm)
   Genes: SCO0330

3780. 3-hydroxyacyl-[acyl-carrier-protein] dehydratase (ante-iso-C9:0), EC 4.2.1.58
   (R)-3-Hydroxyante-isononanoyl-[acyl-carrier protein] → H2O + trans-ante-isonon-2-enoyl-[acyl-carrier protein]  (cytoplasm)

3781. enoyl-[acyl-carrier-protein] reductase (NADH) (ante-iso-C9:0) (No1)
   H+ + NADH + trans-ante-isonon-2-enoyl-[acyl-carrier protein] + 3.0481e-06 prot_Q9S275 → Ante-isononanoyl-ACP (ante-iso-C9:0ACP) + NAD+  (cytoplasm)
   Genes: SCO1814

3782. enoyl-[acyl-carrier-protein] reductase (NADPH) (ante-iso-C9:0) (No1)
   H+ + NADPH + trans-ante-isonon-2-enoyl-[acyl-carrier protein] + 3.0481e-06 prot_Q9S275 → Ante-isononanoyl-ACP (ante-iso-C9:0ACP) + NADP+  (cytoplasm)
   Genes: SCO1814

3783. 3-oxoacyl-[acyl-carrier-protein] reductase (ante-iso-C9:0) (reversible) (arm)
   (R)-3-Hydroxyante-isononanoyl-[acyl-carrier protein] + NADP+ → pmet_3OARai90_REV  (cytoplasm)
   Genes: SCO0330 or SCO1345 or SCO1346 or SCO1815 or SCO1831 or SCO3502 or SCO4501 or SCO4681 or SCO6264 or SCO7266

3784. 3-oxoacyl-[acyl-carrier-protein] reductase (ante-iso-C9:0) (reversible) (No1)
   3.9683e-05 prot_Q9RK49 + pmet_3OARai90_REV → 3-Oxoante-isononanoyl-[acyl-carrier protein] + H+ + NADPH  (cytoplasm)
   Genes: SCO0330

3785. 3-oxoacyl-[acyl-carrier-protein] reductase (ante-iso-C9:0) (reversible) (No2)
   3.9683e-05 prot_Q9K3Y8 + pmet_3OARai90_REV → 3-Oxoante-isononanoyl-[acyl-carrier protein] + H+ + NADPH  (cytoplasm)
   Genes: SCO1345

3786. 3-oxoacyl-[acyl-carrier-protein] reductase (ante-iso-C9:0) (reversible) (No3)
   3.9683e-05 prot_Q9K3Y7 + pmet_3OARai90_REV → 3-Oxoante-isononanoyl-[acyl-carrier protein] + H+ + NADPH  (cytoplasm)
   Genes: SCO1346

3787. 3-oxoacyl-[acyl-carrier-protein] reductase (ante-iso-C9:0) (reversible) (No4)
   3.9683e-05 prot_Q9S274 + pmet_3OARai90_REV → 3-Oxoante-isononanoyl-[acyl-carrier protein] + H+ + NADPH  (cytoplasm)
   Genes: SCO1815

3788. 3-oxoacyl-[acyl-carrier-protein] reductase (ante-iso-C9:0) (reversible) (No5)
   3.9683e-05 prot_Q9RJ37 + pmet_3OARai90_REV → 3-Oxoante-isononanoyl-[acyl-carrier protein] + H+ + NADPH  (cytoplasm)
   Genes: SCO1831

3789. 3-oxoacyl-[acyl-carrier-protein] reductase (ante-iso-C9:0) (reversible) (No6)
   3.9683e-05 prot_Q9X858 + pmet_3OARai90_REV → 3-Oxoante-isononanoyl-[acyl-carrier protein] + H+ + NADPH  (cytoplasm)
   Genes: SCO3502

3790. 3-oxoacyl-[acyl-carrier-protein] reductase (ante-iso-C9:0) (reversible) (No7)
   3.9683e-05 prot_Q9L0U3 + pmet_3OARai90_REV → 3-Oxoante-isononanoyl-[acyl-carrier protein] + H+ + NADPH  (cytoplasm)
   Genes: SCO4501

3791. 3-oxoacyl-[acyl-carrier-protein] reductase (ante-iso-C9:0) (reversible) (No8)
   3.9683e-05 prot_Q9L0G1 + pmet_3OARai90_REV → 3-Oxoante-isononanoyl-[acyl-carrier protein] + H+ + NADPH  (cytoplasm)
   Genes: SCO4681

3792. 3-oxoacyl-[acyl-carrier-protein] reductase (ante-iso-C9:0) (reversible) (No9)
   3.9683e-05 prot_Q9RKS8 + pmet_3OARai90_REV → 3-Oxoante-isononanoyl-[acyl-carrier protein] + H+ + NADPH  (cytoplasm)
   Genes: SCO6264

3793. 3-oxoacyl-[acyl-carrier-protein] reductase (ante-iso-C9:0) (reversible) (No10)
   3.9683e-05 prot_Q9X7T4 + pmet_3OARai90_REV → 3-Oxoante-isononanoyl-[acyl-carrier protein] + H+ + NADPH  (cytoplasm)
   Genes: SCO7266

3794. 3-oxoacyl-[acyl-carrier-protein] reductase (ante-iso-C9:0) (No2)
   3.9683e-05 prot_Q9K3Y8 + pmet_3OARai90 → (R)-3-Hydroxyante-isononanoyl-[acyl-carrier protein] + NADP+  (cytoplasm)
   Genes: SCO1345

3795. 3-oxoacyl-[acyl-carrier-protein] reductase (ante-iso-C9:0) (No3)
   3.9683e-05 prot_Q9K3Y7 + pmet_3OARai90 → (R)-3-Hydroxyante-isononanoyl-[acyl-carrier protein] + NADP+  (cytoplasm)
   Genes: SCO1346

3796. 3-oxoacyl-[acyl-carrier-protein] reductase (ante-iso-C9:0) (No4)
   3.9683e-05 prot_Q9S274 + pmet_3OARai90 → (R)-3-Hydroxyante-isononanoyl-[acyl-carrier protein] + NADP+  (cytoplasm)
   Genes: SCO1815

3797. 3-oxoacyl-[acyl-carrier-protein] reductase (ante-iso-C9:0) (No5)
   3.9683e-05 prot_Q9RJ37 + pmet_3OARai90 → (R)-3-Hydroxyante-isononanoyl-[acyl-carrier protein] + NADP+  (cytoplasm)
   Genes: SCO1831

3798. 3-oxoacyl-[acyl-carrier-protein] reductase (ante-iso-C9:0) (No6)
   3.9683e-05 prot_Q9X858 + pmet_3OARai90 → (R)-3-Hydroxyante-isononanoyl-[acyl-carrier protein] + NADP+  (cytoplasm)
   Genes: SCO3502

3799. 3-oxoacyl-[acyl-carrier-protein] reductase (ante-iso-C9:0) (No7)
   3.9683e-05 prot_Q9L0U3 + pmet_3OARai90 → (R)-3-Hydroxyante-isononanoyl-[acyl-carrier protein] + NADP+  (cytoplasm)
   Genes: SCO4501

3800. 3-oxoacyl-[acyl-carrier-protein] reductase (ante-iso-C9:0) (No8)
   3.9683e-05 prot_Q9L0G1 + pmet_3OARai90 → (R)-3-Hydroxyante-isononanoyl-[acyl-carrier protein] + NADP+  (cytoplasm)
   Genes: SCO4681

3801. 3-oxoacyl-[acyl-carrier-protein] reductase (ante-iso-C9:0) (No9)
   3.9683e-05 prot_Q9RKS8 + pmet_3OARai90 → (R)-3-Hydroxyante-isononanoyl-[acyl-carrier protein] + NADP+  (cytoplasm)
   Genes: SCO6264

3802. 3-oxoacyl-[acyl-carrier-protein] reductase (ante-iso-C9:0) (No10)
   3.9683e-05 prot_Q9X7T4 + pmet_3OARai90 → (R)-3-Hydroxyante-isononanoyl-[acyl-carrier protein] + NADP+  (cytoplasm)
   Genes: SCO7266

3803. 3-oxoacyl-[acyl-carrier-protein] synthase (ante-iso-C9:0) (No2)
   0.0059102 prot_Q9RDP7 + pmet_3OASai90 → 3-Oxoante-isononanoyl-[acyl-carrier protein] + acyl carrier protein + CO2  (cytoplasm)
   Genes: SCO2390

3804. 3-oxoacyl-[acyl-carrier-protein] synthase (ante-iso-C9:0) (No3)
   0.0059102 prot_Q9K3H4 + pmet_3OASai90 → 3-Oxoante-isononanoyl-[acyl-carrier protein] + acyl carrier protein + CO2  (cytoplasm)
   Genes: SCO1266

3805. 3-oxoacyl-[acyl-carrier-protein] synthase (ante-iso-C9:0) (No4)
   0.000819807 prot_Q9Z4Y3 + pmet_3OASai90 → 3-Oxoante-isononanoyl-[acyl-carrier protein] + acyl carrier protein + CO2  (cytoplasm)
   Genes: SCO3248

3806. 3-oxoacyl-[acyl-carrier-protein] synthase (iso-C10:0) (arm)
   H+ + Isooctanoyl-ACP (iso-C8:0ACP) + Malonyl-[acyl-carrier protein] → pmet_3OASi100  (cytoplasm)
   Genes: SCO0548 or SCO2390 or SCO1266 or SCO3248

3807. 3-oxoacyl-[acyl-carrier-protein] synthase (iso-C10:0) (No1)
   0.0059102 prot_Q9RK62 + pmet_3OASi100 → 3-Oxoisodecanoyl-[acyl-carrier protein] + acyl carrier protein + CO2  (cytoplasm)
   Genes: SCO0548

3808. 3-oxoacyl-[acyl-carrier-protein] reductase (iso-C10:0) (arm)
   3-Oxoisodecanoyl-[acyl-carrier protein] + H+ + NADPH → pmet_3OARi100  (cytoplasm)
   Genes: SCO0330 or SCO1345 or SCO1346 or SCO1815 or SCO1831 or SCO3502 or SCO4501 or SCO4681 or SCO6264 or SCO7266

3809. 3-oxoacyl-[acyl-carrier-protein] reductase (iso-C10:0) (No1)
   3.9683e-05 prot_Q9RK49 + pmet_3OARi100 → (R)-3-Hydroxyisodecanoyl-[acyl-carrier protein] + NADP+  (cytoplasm)
   Genes: SCO0330

3810. 3-hydroxyacyl-[acyl-carrier-protein] dehydratase (iso-C10:0), EC 4.2.1.58
   (R)-3-Hydroxyisodecanoyl-[acyl-carrier protein] → H2O + trans-isodec-2-enoyl-[acyl-carrier protein]  (cytoplasm)

3811. enoyl-[acyl-carrier-protein] reductase (NADH) (iso-C10:0) (No1)
   H+ + NADH + trans-isodec-2-enoyl-[acyl-carrier protein] + 3.0481e-06 prot_Q9S275 → Isodecanoyl-ACP (iso-C10:0ACP) + NAD+  (cytoplasm)
   Genes: SCO1814

3812. 3-oxoacyl-[acyl-carrier-protein] synthase (iso-C12:0) (arm)
   H+ + Isodecanoyl-ACP (iso-C10:0ACP) + Malonyl-[acyl-carrier protein] → pmet_3OASi120  (cytoplasm)
   Genes: SCO0548 or SCO2390 or SCO1266 or SCO3248

3813. 3-oxoacyl-[acyl-carrier-protein] synthase (iso-C12:0) (No1)
   0.0059102 prot_Q9RK62 + pmet_3OASi120 → 3-Oxoisododecanoyl-[acyl-carrier protein] + acyl carrier protein + CO2  (cytoplasm)
   Genes: SCO0548

3814. 3-oxoacyl-[acyl-carrier-protein] reductase (iso-C12:0) (arm)
   3-Oxoisododecanoyl-[acyl-carrier protein] + H+ + NADPH → pmet_3OARi120  (cytoplasm)
   Genes: SCO0330 or SCO1345 or SCO1346 or SCO1815 or SCO1831 or SCO3502 or SCO4501 or SCO4681 or SCO6264 or SCO7266

3815. 3-oxoacyl-[acyl-carrier-protein] reductase (iso-C12:0) (No1)
   3.9683e-05 prot_Q9RK49 + pmet_3OARi120 → (R)-3-Hydroxyisododecanoyl-[acyl-carrier protein] + NADP+  (cytoplasm)
   Genes: SCO0330

3816. 3-hydroxyacyl-[acyl-carrier-protein] dehydratase (iso-C12:0), EC 4.2.1.58
   (R)-3-Hydroxyisododecanoyl-[acyl-carrier protein] → H2O + trans-isododec-2-enoyl-[acyl-carrier protein]  (cytoplasm)

3817. enoyl-[acyl-carrier-protein] reductase (NADH) (iso-C12:0) (No1)
   H+ + NADH + trans-isododec-2-enoyl-[acyl-carrier protein] + 3.0481e-06 prot_Q9S275 → Isododecanoyl-ACP (iso-C12:0ACP) + NAD+  (cytoplasm)
   Genes: SCO1814

3818. 3-oxoacyl-[acyl-carrier-protein] synthase (iso-C14:0) (arm)
   H+ + Isododecanoyl-ACP (iso-C12:0ACP) + Malonyl-[acyl-carrier protein] → pmet_3OASi140  (cytoplasm)
   Genes: SCO0548 or SCO2390 or SCO1266 or SCO3248

3819. 3-oxoacyl-[acyl-carrier-protein] synthase (iso-C14:0) (No1)
   0.0059102 prot_Q9RK62 + pmet_3OASi140 → 3-Oxoisotetradecanoyl-[acyl-carrier protein] + acyl carrier protein + CO2  (cytoplasm)
   Genes: SCO0548

3820. 3-oxoacyl-[acyl-carrier-protein] reductase (iso-C14:0) (arm)
   3-Oxoisotetradecanoyl-[acyl-carrier protein] + H+ + NADPH → pmet_3OARi140  (cytoplasm)
   Genes: SCO0330 or SCO1345 or SCO1346 or SCO1815 or SCO1831 or SCO3502 or SCO4501 or SCO4681 or SCO6264 or SCO7266

3821. 3-oxoacyl-[acyl-carrier-protein] reductase (iso-C14:0) (No1)
   3.9683e-05 prot_Q9RK49 + pmet_3OARi140 → (R)-3-Hydroxyisotetradecanoyl-[acyl-carrier protein] + NADP+  (cytoplasm)
   Genes: SCO0330

3822. 3-hydroxyacyl-[acyl-carrier-protein] dehydratase (iso-C14:0), EC 4.2.1.58
   (R)-3-Hydroxyisotetradecanoyl-[acyl-carrier protein] → H2O + trans-isoetradec-2-enoyl-[acyl-carrier protein]  (cytoplasm)

3823. enoyl-[acyl-carrier-protein] reductase (NADH) (iso-C14:0) (No1)
   H+ + NADH + trans-isoetradec-2-enoyl-[acyl-carrier protein] + 3.0481e-06 prot_Q9S275 → Isomyristoyl-ACP (iso-C14:0ACP) + NAD+  (cytoplasm)
   Genes: SCO1814

3824. acyl-(acyl carrier protein):phosphate acyltransferase (iso-C14:0)
   H+ + Isomyristoyl-ACP (iso-C14:0ACP) + Phosphate → acyl carrier protein + Isotetradecanoyl-phosphate (iso-C14:0)  (cytoplasm)

3825. acylphosphatase (iso-C14:0) (No1)
   H2O + Isotetradecanoyl-phosphate (iso-C14:0) + 179.212 prot_Q9ZBQ3 → 2 H+ + Isotetradecanoate (iso-C14:0) + Phosphate  (cytoplasm)
   Genes: SCO5576

3826. 3-oxoacyl-[acyl-carrier-protein] synthase (iso-C16:0) (arm)
   H+ + Isomyristoyl-ACP (iso-C14:0ACP) + Malonyl-[acyl-carrier protein] → pmet_3OASi160  (cytoplasm)
   Genes: SCO0548 or SCO2390 or SCO1266 or SCO3248

3827. 3-oxoacyl-[acyl-carrier-protein] synthase (iso-C16:0) (No1)
   0.0059102 prot_Q9RK62 + pmet_3OASi160 → 3-Oxoisohexadecanoyl-[acyl-carrier protein] + acyl carrier protein + CO2  (cytoplasm)
   Genes: SCO0548

3828. 3-oxoacyl-[acyl-carrier-protein] reductase (iso-C16:0) (arm)
   3-Oxoisohexadecanoyl-[acyl-carrier protein] + H+ + NADPH → pmet_3OARi160  (cytoplasm)
   Genes: SCO0330 or SCO1345 or SCO1346 or SCO1815 or SCO1831 or SCO3502 or SCO4501 or SCO4681 or SCO6264 or SCO7266

3829. 3-oxoacyl-[acyl-carrier-protein] reductase (iso-C16:0) (No1)
   3.9683e-05 prot_Q9RK49 + pmet_3OARi160 → R-3-hydroxyisopalmitoyl-[acyl-carrier protein] + NADP+  (cytoplasm)
   Genes: SCO0330

3830. 3-hydroxyacyl-[acyl-carrier-protein] dehydratase (iso-C16:0), EC 4.2.1.58
   R-3-hydroxyisopalmitoyl-[acyl-carrier protein] → H2O + trans-isohexadec-2-enoyl-[acyl-carrier protein]  (cytoplasm)

3831. enoyl-[acyl-carrier-protein] reductase (NADH) (iso-C16:0) (No1)
   H+ + NADH + trans-isohexadec-2-enoyl-[acyl-carrier protein] + 3.0481e-06 prot_Q9S275 → Isopalmitoyl-ACP (iso-C16:0ACP) + NAD+  (cytoplasm)
   Genes: SCO1814

3832. acyl-(acyl carrier protein):phosphate acyltransferase (iso-C16:0)
   H+ + Isopalmitoyl-ACP (iso-C16:0ACP) + Phosphate → acyl carrier protein + Isohexadecanoyl-phosphate (n-C16:0)  (cytoplasm)

3833. acylphosphatase (iso-C16:0) (No1)
   H2O + Isohexadecanoyl-phosphate (n-C16:0) + 179.212 prot_Q9ZBQ3 → 2 H+ + Isohexadecanoate (n-C16:0) + Phosphate  (cytoplasm)
   Genes: SCO5576

3834. 3-oxoacyl-[acyl-carrier-protein] synthase (iso-C18:0) (arm)
   H+ + Isopalmitoyl-ACP (iso-C16:0ACP) + Malonyl-[acyl-carrier protein] → pmet_3OASi180  (cytoplasm)
   Genes: SCO0548 or SCO2390 or SCO1266 or SCO3248

3835. 3-oxoacyl-[acyl-carrier-protein] synthase (iso-C18:0) (No1)
   0.0059102 prot_Q9RK62 + pmet_3OASi180 → 3-Oxoisooctadecanoyl-[acyl-carrier protein] + acyl carrier protein + CO2  (cytoplasm)
   Genes: SCO0548

3836. 3-oxoacyl-[acyl-carrier-protein] reductase (iso-C18:0) (arm)
   3-Oxoisooctadecanoyl-[acyl-carrier protein] + H+ + NADPH → pmet_3OARi180  (cytoplasm)
   Genes: SCO0330 or SCO1345 or SCO1346 or SCO1815 or SCO1831 or SCO3502 or SCO4501 or SCO4681 or SCO6264 or SCO7266

3837. 3-oxoacyl-[acyl-carrier-protein] reductase (iso-C18:0) (No1)
   3.9683e-05 prot_Q9RK49 + pmet_3OARi180 → (R)-3-Hydroxyisooctadecanoyl-[acyl-carrier protein] + NADP+  (cytoplasm)
   Genes: SCO0330

3838. 3-hydroxyacyl-[acyl-carrier-protein] dehydratase (iso-C18:0), EC 4.2.1.58
   (R)-3-Hydroxyisooctadecanoyl-[acyl-carrier protein] → H2O + trans-isooctadec-2-enoyl-[acyl-carrier protein]  (cytoplasm)

3839. enoyl-[acyl-carrier-protein] reductase (NADH) (iso-C18:0) (No1)
   H+ + NADH + trans-isooctadec-2-enoyl-[acyl-carrier protein] + 3.0481e-06 prot_Q9S275 → Isooctadecanoyl-ACP (iso-C18:0ACP) + NAD+  (cytoplasm)
   Genes: SCO1814

3840. acyl-(acyl carrier protein):phosphate acyltransferase (iso-C18:0)
   H+ + Isooctadecanoyl-ACP (iso-C18:0ACP) + Phosphate → acyl carrier protein + Isooctadecanoyl-phosphate (n-C18:0)  (cytoplasm)

3841. acylphosphatase (iso-C18:0) (No1)
   H2O + Isooctadecanoyl-phosphate (n-C18:0) + 179.212 prot_Q9ZBQ3 → 2 H+ + Isooctadecanoate (n-C18:0) + Phosphate  (cytoplasm)
   Genes: SCO5576

3842. enoyl-[acyl-carrier-protein] reductase (NADPH) (iso-C18:0) (No1)
   H+ + NADPH + trans-isooctadec-2-enoyl-[acyl-carrier protein] + 3.0481e-06 prot_Q9S275 → Isooctadecanoyl-ACP (iso-C18:0ACP) + NADP+  (cytoplasm)
   Genes: SCO1814

3843. 3-oxoacyl-[acyl-carrier-protein] reductase (iso-C18:0) (reversible) (arm)
   (R)-3-Hydroxyisooctadecanoyl-[acyl-carrier protein] + NADP+ → pmet_3OARi180_REV  (cytoplasm)
   Genes: SCO0330 or SCO1345 or SCO1346 or SCO1815 or SCO1831 or SCO3502 or SCO4501 or SCO4681 or SCO6264 or SCO7266

3844. 3-oxoacyl-[acyl-carrier-protein] reductase (iso-C18:0) (reversible) (No1)
   3.9683e-05 prot_Q9RK49 + pmet_3OARi180_REV → 3-Oxoisooctadecanoyl-[acyl-carrier protein] + H+ + NADPH  (cytoplasm)
   Genes: SCO0330

3845. 3-oxoacyl-[acyl-carrier-protein] reductase (iso-C18:0) (reversible) (No2)
   3.9683e-05 prot_Q9K3Y8 + pmet_3OARi180_REV → 3-Oxoisooctadecanoyl-[acyl-carrier protein] + H+ + NADPH  (cytoplasm)
   Genes: SCO1345

3846. 3-oxoacyl-[acyl-carrier-protein] reductase (iso-C18:0) (reversible) (No3)
   3.9683e-05 prot_Q9K3Y7 + pmet_3OARi180_REV → 3-Oxoisooctadecanoyl-[acyl-carrier protein] + H+ + NADPH  (cytoplasm)
   Genes: SCO1346

3847. 3-oxoacyl-[acyl-carrier-protein] reductase (iso-C18:0) (reversible) (No4)
   3.9683e-05 prot_Q9S274 + pmet_3OARi180_REV → 3-Oxoisooctadecanoyl-[acyl-carrier protein] + H+ + NADPH  (cytoplasm)
   Genes: SCO1815

3848. 3-oxoacyl-[acyl-carrier-protein] reductase (iso-C18:0) (reversible) (No5)
   3.9683e-05 prot_Q9RJ37 + pmet_3OARi180_REV → 3-Oxoisooctadecanoyl-[acyl-carrier protein] + H+ + NADPH  (cytoplasm)
   Genes: SCO1831

3849. 3-oxoacyl-[acyl-carrier-protein] reductase (iso-C18:0) (reversible) (No6)
   3.9683e-05 prot_Q9X858 + pmet_3OARi180_REV → 3-Oxoisooctadecanoyl-[acyl-carrier protein] + H+ + NADPH  (cytoplasm)
   Genes: SCO3502

3850. 3-oxoacyl-[acyl-carrier-protein] reductase (iso-C18:0) (reversible) (No7)
   3.9683e-05 prot_Q9L0U3 + pmet_3OARi180_REV → 3-Oxoisooctadecanoyl-[acyl-carrier protein] + H+ + NADPH  (cytoplasm)
   Genes: SCO4501

3851. 3-oxoacyl-[acyl-carrier-protein] reductase (iso-C18:0) (reversible) (No8)
   3.9683e-05 prot_Q9L0G1 + pmet_3OARi180_REV → 3-Oxoisooctadecanoyl-[acyl-carrier protein] + H+ + NADPH  (cytoplasm)
   Genes: SCO4681

3852. 3-oxoacyl-[acyl-carrier-protein] reductase (iso-C18:0) (reversible) (No9)
   3.9683e-05 prot_Q9RKS8 + pmet_3OARi180_REV → 3-Oxoisooctadecanoyl-[acyl-carrier protein] + H+ + NADPH  (cytoplasm)
   Genes: SCO6264

3853. 3-oxoacyl-[acyl-carrier-protein] reductase (iso-C18:0) (reversible) (No10)
   3.9683e-05 prot_Q9X7T4 + pmet_3OARi180_REV → 3-Oxoisooctadecanoyl-[acyl-carrier protein] + H+ + NADPH  (cytoplasm)
   Genes: SCO7266

3854. 3-oxoacyl-[acyl-carrier-protein] reductase (iso-C18:0) (No2)
   3.9683e-05 prot_Q9K3Y8 + pmet_3OARi180 → (R)-3-Hydroxyisooctadecanoyl-[acyl-carrier protein] + NADP+  (cytoplasm)
   Genes: SCO1345

3855. 3-oxoacyl-[acyl-carrier-protein] reductase (iso-C18:0) (No3)
   3.9683e-05 prot_Q9K3Y7 + pmet_3OARi180 → (R)-3-Hydroxyisooctadecanoyl-[acyl-carrier protein] + NADP+  (cytoplasm)
   Genes: SCO1346

3856. 3-oxoacyl-[acyl-carrier-protein] reductase (iso-C18:0) (No4)
   3.9683e-05 prot_Q9S274 + pmet_3OARi180 → (R)-3-Hydroxyisooctadecanoyl-[acyl-carrier protein] + NADP+  (cytoplasm)
   Genes: SCO1815

3857. 3-oxoacyl-[acyl-carrier-protein] reductase (iso-C18:0) (No5)
   3.9683e-05 prot_Q9RJ37 + pmet_3OARi180 → (R)-3-Hydroxyisooctadecanoyl-[acyl-carrier protein] + NADP+  (cytoplasm)
   Genes: SCO1831

3858. 3-oxoacyl-[acyl-carrier-protein] reductase (iso-C18:0) (No6)
   3.9683e-05 prot_Q9X858 + pmet_3OARi180 → (R)-3-Hydroxyisooctadecanoyl-[acyl-carrier protein] + NADP+  (cytoplasm)
   Genes: SCO3502

3859. 3-oxoacyl-[acyl-carrier-protein] reductase (iso-C18:0) (No7)
   3.9683e-05 prot_Q9L0U3 + pmet_3OARi180 → (R)-3-Hydroxyisooctadecanoyl-[acyl-carrier protein] + NADP+  (cytoplasm)
   Genes: SCO4501

3860. 3-oxoacyl-[acyl-carrier-protein] reductase (iso-C18:0) (No8)
   3.9683e-05 prot_Q9L0G1 + pmet_3OARi180 → (R)-3-Hydroxyisooctadecanoyl-[acyl-carrier protein] + NADP+  (cytoplasm)
   Genes: SCO4681

3861. 3-oxoacyl-[acyl-carrier-protein] reductase (iso-C18:0) (No9)
   3.9683e-05 prot_Q9RKS8 + pmet_3OARi180 → (R)-3-Hydroxyisooctadecanoyl-[acyl-carrier protein] + NADP+  (cytoplasm)
   Genes: SCO6264

3862. 3-oxoacyl-[acyl-carrier-protein] reductase (iso-C18:0) (No10)
   3.9683e-05 prot_Q9X7T4 + pmet_3OARi180 → (R)-3-Hydroxyisooctadecanoyl-[acyl-carrier protein] + NADP+  (cytoplasm)
   Genes: SCO7266

3863. 3-oxoacyl-[acyl-carrier-protein] synthase (iso-C18:0) (No2)
   0.0059102 prot_Q9RDP7 + pmet_3OASi180 → 3-Oxoisooctadecanoyl-[acyl-carrier protein] + acyl carrier protein + CO2  (cytoplasm)
   Genes: SCO2390

3864. 3-oxoacyl-[acyl-carrier-protein] synthase (iso-C18:0) (No3)
   0.0059102 prot_Q9K3H4 + pmet_3OASi180 → 3-Oxoisooctadecanoyl-[acyl-carrier protein] + acyl carrier protein + CO2  (cytoplasm)
   Genes: SCO1266

3865. 3-oxoacyl-[acyl-carrier-protein] synthase (iso-C18:0) (No4)
   0.000819807 prot_Q9Z4Y3 + pmet_3OASi180 → 3-Oxoisooctadecanoyl-[acyl-carrier protein] + acyl carrier protein + CO2  (cytoplasm)
   Genes: SCO3248

3866. enoyl-[acyl-carrier-protein] reductase (NADPH) (iso-C16:0) (No1)
   H+ + NADPH + trans-isohexadec-2-enoyl-[acyl-carrier protein] + 3.0481e-06 prot_Q9S275 → Isopalmitoyl-ACP (iso-C16:0ACP) + NADP+  (cytoplasm)
   Genes: SCO1814

3867. 3-oxoacyl-[acyl-carrier-protein] reductase (iso-C16:0) (reversible) (arm)
   R-3-hydroxyisopalmitoyl-[acyl-carrier protein] + NADP+ → pmet_3OARi160_REV  (cytoplasm)
   Genes: SCO0330 or SCO1345 or SCO1346 or SCO1815 or SCO1831 or SCO3502 or SCO4501 or SCO4681 or SCO6264 or SCO7266

3868. 3-oxoacyl-[acyl-carrier-protein] reductase (iso-C16:0) (reversible) (No1)
   3.9683e-05 prot_Q9RK49 + pmet_3OARi160_REV → 3-Oxoisohexadecanoyl-[acyl-carrier protein] + H+ + NADPH  (cytoplasm)
   Genes: SCO0330

3869. 3-oxoacyl-[acyl-carrier-protein] reductase (iso-C16:0) (reversible) (No2)
   3.9683e-05 prot_Q9K3Y8 + pmet_3OARi160_REV → 3-Oxoisohexadecanoyl-[acyl-carrier protein] + H+ + NADPH  (cytoplasm)
   Genes: SCO1345

3870. 3-oxoacyl-[acyl-carrier-protein] reductase (iso-C16:0) (reversible) (No3)
   3.9683e-05 prot_Q9K3Y7 + pmet_3OARi160_REV → 3-Oxoisohexadecanoyl-[acyl-carrier protein] + H+ + NADPH  (cytoplasm)
   Genes: SCO1346

3871. 3-oxoacyl-[acyl-carrier-protein] reductase (iso-C16:0) (reversible) (No4)
   3.9683e-05 prot_Q9S274 + pmet_3OARi160_REV → 3-Oxoisohexadecanoyl-[acyl-carrier protein] + H+ + NADPH  (cytoplasm)
   Genes: SCO1815

3872. 3-oxoacyl-[acyl-carrier-protein] reductase (iso-C16:0) (reversible) (No5)
   3.9683e-05 prot_Q9RJ37 + pmet_3OARi160_REV → 3-Oxoisohexadecanoyl-[acyl-carrier protein] + H+ + NADPH  (cytoplasm)
   Genes: SCO1831

3873. 3-oxoacyl-[acyl-carrier-protein] reductase (iso-C16:0) (reversible) (No6)
   3.9683e-05 prot_Q9X858 + pmet_3OARi160_REV → 3-Oxoisohexadecanoyl-[acyl-carrier protein] + H+ + NADPH  (cytoplasm)
   Genes: SCO3502

3874. 3-oxoacyl-[acyl-carrier-protein] reductase (iso-C16:0) (reversible) (No7)
   3.9683e-05 prot_Q9L0U3 + pmet_3OARi160_REV → 3-Oxoisohexadecanoyl-[acyl-carrier protein] + H+ + NADPH  (cytoplasm)
   Genes: SCO4501

3875. 3-oxoacyl-[acyl-carrier-protein] reductase (iso-C16:0) (reversible) (No8)
   3.9683e-05 prot_Q9L0G1 + pmet_3OARi160_REV → 3-Oxoisohexadecanoyl-[acyl-carrier protein] + H+ + NADPH  (cytoplasm)
   Genes: SCO4681

3876. 3-oxoacyl-[acyl-carrier-protein] reductase (iso-C16:0) (reversible) (No9)
   3.9683e-05 prot_Q9RKS8 + pmet_3OARi160_REV → 3-Oxoisohexadecanoyl-[acyl-carrier protein] + H+ + NADPH  (cytoplasm)
   Genes: SCO6264

3877. 3-oxoacyl-[acyl-carrier-protein] reductase (iso-C16:0) (reversible) (No10)
   3.9683e-05 prot_Q9X7T4 + pmet_3OARi160_REV → 3-Oxoisohexadecanoyl-[acyl-carrier protein] + H+ + NADPH  (cytoplasm)
   Genes: SCO7266

3878. 3-oxoacyl-[acyl-carrier-protein] reductase (iso-C16:0) (No2)
   3.9683e-05 prot_Q9K3Y8 + pmet_3OARi160 → R-3-hydroxyisopalmitoyl-[acyl-carrier protein] + NADP+  (cytoplasm)
   Genes: SCO1345

3879. 3-oxoacyl-[acyl-carrier-protein] reductase (iso-C16:0) (No3)
   3.9683e-05 prot_Q9K3Y7 + pmet_3OARi160 → R-3-hydroxyisopalmitoyl-[acyl-carrier protein] + NADP+  (cytoplasm)
   Genes: SCO1346

3880. 3-oxoacyl-[acyl-carrier-protein] reductase (iso-C16:0) (No4)
   3.9683e-05 prot_Q9S274 + pmet_3OARi160 → R-3-hydroxyisopalmitoyl-[acyl-carrier protein] + NADP+  (cytoplasm)
   Genes: SCO1815

3881. 3-oxoacyl-[acyl-carrier-protein] reductase (iso-C16:0) (No5)
   3.9683e-05 prot_Q9RJ37 + pmet_3OARi160 → R-3-hydroxyisopalmitoyl-[acyl-carrier protein] + NADP+  (cytoplasm)
   Genes: SCO1831

3882. 3-oxoacyl-[acyl-carrier-protein] reductase (iso-C16:0) (No6)
   3.9683e-05 prot_Q9X858 + pmet_3OARi160 → R-3-hydroxyisopalmitoyl-[acyl-carrier protein] + NADP+  (cytoplasm)
   Genes: SCO3502

3883. 3-oxoacyl-[acyl-carrier-protein] reductase (iso-C16:0) (No7)
   3.9683e-05 prot_Q9L0U3 + pmet_3OARi160 → R-3-hydroxyisopalmitoyl-[acyl-carrier protein] + NADP+  (cytoplasm)
   Genes: SCO4501

3884. 3-oxoacyl-[acyl-carrier-protein] reductase (iso-C16:0) (No8)
   3.9683e-05 prot_Q9L0G1 + pmet_3OARi160 → R-3-hydroxyisopalmitoyl-[acyl-carrier protein] + NADP+  (cytoplasm)
   Genes: SCO4681

3885. 3-oxoacyl-[acyl-carrier-protein] reductase (iso-C16:0) (No9)
   3.9683e-05 prot_Q9RKS8 + pmet_3OARi160 → R-3-hydroxyisopalmitoyl-[acyl-carrier protein] + NADP+  (cytoplasm)
   Genes: SCO6264

3886. 3-oxoacyl-[acyl-carrier-protein] reductase (iso-C16:0) (No10)
   3.9683e-05 prot_Q9X7T4 + pmet_3OARi160 → R-3-hydroxyisopalmitoyl-[acyl-carrier protein] + NADP+  (cytoplasm)
   Genes: SCO7266

3887. 3-oxoacyl-[acyl-carrier-protein] synthase (iso-C16:0) (No2)
   0.0059102 prot_Q9RDP7 + pmet_3OASi160 → 3-Oxoisohexadecanoyl-[acyl-carrier protein] + acyl carrier protein + CO2  (cytoplasm)
   Genes: SCO2390

3888. 3-oxoacyl-[acyl-carrier-protein] synthase (iso-C16:0) (No3)
   0.0059102 prot_Q9K3H4 + pmet_3OASi160 → 3-Oxoisohexadecanoyl-[acyl-carrier protein] + acyl carrier protein + CO2  (cytoplasm)
   Genes: SCO1266

3889. 3-oxoacyl-[acyl-carrier-protein] synthase (iso-C16:0) (No4)
   0.000819807 prot_Q9Z4Y3 + pmet_3OASi160 → 3-Oxoisohexadecanoyl-[acyl-carrier protein] + acyl carrier protein + CO2  (cytoplasm)
   Genes: SCO3248

3890. enoyl-[acyl-carrier-protein] reductase (NADPH) (iso-C14:0) (No1)
   H+ + NADPH + trans-isoetradec-2-enoyl-[acyl-carrier protein] + 3.0481e-06 prot_Q9S275 → Isomyristoyl-ACP (iso-C14:0ACP) + NADP+  (cytoplasm)
   Genes: SCO1814

3891. 3-oxoacyl-[acyl-carrier-protein] reductase (iso-C14:0) (reversible) (arm)
   (R)-3-Hydroxyisotetradecanoyl-[acyl-carrier protein] + NADP+ → pmet_3OARi140_REV  (cytoplasm)
   Genes: SCO0330 or SCO1345 or SCO1346 or SCO1815 or SCO1831 or SCO3502 or SCO4501 or SCO4681 or SCO6264 or SCO7266

3892. 3-oxoacyl-[acyl-carrier-protein] reductase (iso-C14:0) (reversible) (No1)
   3.9683e-05 prot_Q9RK49 + pmet_3OARi140_REV → 3-Oxoisotetradecanoyl-[acyl-carrier protein] + H+ + NADPH  (cytoplasm)
   Genes: SCO0330

3893. 3-oxoacyl-[acyl-carrier-protein] reductase (iso-C14:0) (reversible) (No2)
   3.9683e-05 prot_Q9K3Y8 + pmet_3OARi140_REV → 3-Oxoisotetradecanoyl-[acyl-carrier protein] + H+ + NADPH  (cytoplasm)
   Genes: SCO1345

3894. 3-oxoacyl-[acyl-carrier-protein] reductase (iso-C14:0) (reversible) (No3)
   3.9683e-05 prot_Q9K3Y7 + pmet_3OARi140_REV → 3-Oxoisotetradecanoyl-[acyl-carrier protein] + H+ + NADPH  (cytoplasm)
   Genes: SCO1346

3895. 3-oxoacyl-[acyl-carrier-protein] reductase (iso-C14:0) (reversible) (No4)
   3.9683e-05 prot_Q9S274 + pmet_3OARi140_REV → 3-Oxoisotetradecanoyl-[acyl-carrier protein] + H+ + NADPH  (cytoplasm)
   Genes: SCO1815

3896. 3-oxoacyl-[acyl-carrier-protein] reductase (iso-C14:0) (reversible) (No5)
   3.9683e-05 prot_Q9RJ37 + pmet_3OARi140_REV → 3-Oxoisotetradecanoyl-[acyl-carrier protein] + H+ + NADPH  (cytoplasm)
   Genes: SCO1831

3897. 3-oxoacyl-[acyl-carrier-protein] reductase (iso-C14:0) (reversible) (No6)
   3.9683e-05 prot_Q9X858 + pmet_3OARi140_REV → 3-Oxoisotetradecanoyl-[acyl-carrier protein] + H+ + NADPH  (cytoplasm)
   Genes: SCO3502

3898. 3-oxoacyl-[acyl-carrier-protein] reductase (iso-C14:0) (reversible) (No7)
   3.9683e-05 prot_Q9L0U3 + pmet_3OARi140_REV → 3-Oxoisotetradecanoyl-[acyl-carrier protein] + H+ + NADPH  (cytoplasm)
   Genes: SCO4501

3899. 3-oxoacyl-[acyl-carrier-protein] reductase (iso-C14:0) (reversible) (No8)
   3.9683e-05 prot_Q9L0G1 + pmet_3OARi140_REV → 3-Oxoisotetradecanoyl-[acyl-carrier protein] + H+ + NADPH  (cytoplasm)
   Genes: SCO4681

3900. 3-oxoacyl-[acyl-carrier-protein] reductase (iso-C14:0) (reversible) (No9)
   3.9683e-05 prot_Q9RKS8 + pmet_3OARi140_REV → 3-Oxoisotetradecanoyl-[acyl-carrier protein] + H+ + NADPH  (cytoplasm)
   Genes: SCO6264

3901. 3-oxoacyl-[acyl-carrier-protein] reductase (iso-C14:0) (reversible) (No10)
   3.9683e-05 prot_Q9X7T4 + pmet_3OARi140_REV → 3-Oxoisotetradecanoyl-[acyl-carrier protein] + H+ + NADPH  (cytoplasm)
   Genes: SCO7266

3902. 3-oxoacyl-[acyl-carrier-protein] reductase (iso-C14:0) (No2)
   3.9683e-05 prot_Q9K3Y8 + pmet_3OARi140 → (R)-3-Hydroxyisotetradecanoyl-[acyl-carrier protein] + NADP+  (cytoplasm)
   Genes: SCO1345

3903. 3-oxoacyl-[acyl-carrier-protein] reductase (iso-C14:0) (No3)
   3.9683e-05 prot_Q9K3Y7 + pmet_3OARi140 → (R)-3-Hydroxyisotetradecanoyl-[acyl-carrier protein] + NADP+  (cytoplasm)
   Genes: SCO1346

3904. 3-oxoacyl-[acyl-carrier-protein] reductase (iso-C14:0) (No4)
   3.9683e-05 prot_Q9S274 + pmet_3OARi140 → (R)-3-Hydroxyisotetradecanoyl-[acyl-carrier protein] + NADP+  (cytoplasm)
   Genes: SCO1815

3905. 3-oxoacyl-[acyl-carrier-protein] reductase (iso-C14:0) (No5)
   3.9683e-05 prot_Q9RJ37 + pmet_3OARi140 → (R)-3-Hydroxyisotetradecanoyl-[acyl-carrier protein] + NADP+  (cytoplasm)
   Genes: SCO1831

3906. 3-oxoacyl-[acyl-carrier-protein] reductase (iso-C14:0) (No6)
   3.9683e-05 prot_Q9X858 + pmet_3OARi140 → (R)-3-Hydroxyisotetradecanoyl-[acyl-carrier protein] + NADP+  (cytoplasm)
   Genes: SCO3502

3907. 3-oxoacyl-[acyl-carrier-protein] reductase (iso-C14:0) (No7)
   3.9683e-05 prot_Q9L0U3 + pmet_3OARi140 → (R)-3-Hydroxyisotetradecanoyl-[acyl-carrier protein] + NADP+  (cytoplasm)
   Genes: SCO4501

3908. 3-oxoacyl-[acyl-carrier-protein] reductase (iso-C14:0) (No8)
   3.9683e-05 prot_Q9L0G1 + pmet_3OARi140 → (R)-3-Hydroxyisotetradecanoyl-[acyl-carrier protein] + NADP+  (cytoplasm)
   Genes: SCO4681

3909. 3-oxoacyl-[acyl-carrier-protein] reductase (iso-C14:0) (No9)
   3.9683e-05 prot_Q9RKS8 + pmet_3OARi140 → (R)-3-Hydroxyisotetradecanoyl-[acyl-carrier protein] + NADP+  (cytoplasm)
   Genes: SCO6264

3910. 3-oxoacyl-[acyl-carrier-protein] reductase (iso-C14:0) (No10)
   3.9683e-05 prot_Q9X7T4 + pmet_3OARi140 → (R)-3-Hydroxyisotetradecanoyl-[acyl-carrier protein] + NADP+  (cytoplasm)
   Genes: SCO7266

3911. 3-oxoacyl-[acyl-carrier-protein] synthase (iso-C14:0) (No2)
   0.0059102 prot_Q9RDP7 + pmet_3OASi140 → 3-Oxoisotetradecanoyl-[acyl-carrier protein] + acyl carrier protein + CO2  (cytoplasm)
   Genes: SCO2390

3912. 3-oxoacyl-[acyl-carrier-protein] synthase (iso-C14:0) (No3)
   0.0059102 prot_Q9K3H4 + pmet_3OASi140 → 3-Oxoisotetradecanoyl-[acyl-carrier protein] + acyl carrier protein + CO2  (cytoplasm)
   Genes: SCO1266

3913. 3-oxoacyl-[acyl-carrier-protein] synthase (iso-C14:0) (No4)
   0.000819807 prot_Q9Z4Y3 + pmet_3OASi140 → 3-Oxoisotetradecanoyl-[acyl-carrier protein] + acyl carrier protein + CO2  (cytoplasm)
   Genes: SCO3248

3914. enoyl-[acyl-carrier-protein] reductase (NADPH) (iso-C12:0) (No1)
   H+ + NADPH + trans-isododec-2-enoyl-[acyl-carrier protein] + 3.0481e-06 prot_Q9S275 → Isododecanoyl-ACP (iso-C12:0ACP) + NADP+  (cytoplasm)
   Genes: SCO1814

3915. 3-oxoacyl-[acyl-carrier-protein] reductase (iso-C12:0) (reversible) (arm)
   (R)-3-Hydroxyisododecanoyl-[acyl-carrier protein] + NADP+ → pmet_3OARi120_REV  (cytoplasm)
   Genes: SCO0330 or SCO1345 or SCO1346 or SCO1815 or SCO1831 or SCO3502 or SCO4501 or SCO4681 or SCO6264 or SCO7266

3916. 3-oxoacyl-[acyl-carrier-protein] reductase (iso-C12:0) (reversible) (No1)
   3.9683e-05 prot_Q9RK49 + pmet_3OARi120_REV → 3-Oxoisododecanoyl-[acyl-carrier protein] + H+ + NADPH  (cytoplasm)
   Genes: SCO0330

3917. 3-oxoacyl-[acyl-carrier-protein] reductase (iso-C12:0) (reversible) (No2)
   3.9683e-05 prot_Q9K3Y8 + pmet_3OARi120_REV → 3-Oxoisododecanoyl-[acyl-carrier protein] + H+ + NADPH  (cytoplasm)
   Genes: SCO1345

3918. 3-oxoacyl-[acyl-carrier-protein] reductase (iso-C12:0) (reversible) (No3)
   3.9683e-05 prot_Q9K3Y7 + pmet_3OARi120_REV → 3-Oxoisododecanoyl-[acyl-carrier protein] + H+ + NADPH  (cytoplasm)
   Genes: SCO1346

3919. 3-oxoacyl-[acyl-carrier-protein] reductase (iso-C12:0) (reversible) (No4)
   3.9683e-05 prot_Q9S274 + pmet_3OARi120_REV → 3-Oxoisododecanoyl-[acyl-carrier protein] + H+ + NADPH  (cytoplasm)
   Genes: SCO1815

3920. 3-oxoacyl-[acyl-carrier-protein] reductase (iso-C12:0) (reversible) (No5)
   3.9683e-05 prot_Q9RJ37 + pmet_3OARi120_REV → 3-Oxoisododecanoyl-[acyl-carrier protein] + H+ + NADPH  (cytoplasm)
   Genes: SCO1831

3921. 3-oxoacyl-[acyl-carrier-protein] reductase (iso-C12:0) (reversible) (No6)
   3.9683e-05 prot_Q9X858 + pmet_3OARi120_REV → 3-Oxoisododecanoyl-[acyl-carrier protein] + H+ + NADPH  (cytoplasm)
   Genes: SCO3502

3922. 3-oxoacyl-[acyl-carrier-protein] reductase (iso-C12:0) (reversible) (No7)
   3.9683e-05 prot_Q9L0U3 + pmet_3OARi120_REV → 3-Oxoisododecanoyl-[acyl-carrier protein] + H+ + NADPH  (cytoplasm)
   Genes: SCO4501

3923. 3-oxoacyl-[acyl-carrier-protein] reductase (iso-C12:0) (reversible) (No8)
   3.9683e-05 prot_Q9L0G1 + pmet_3OARi120_REV → 3-Oxoisododecanoyl-[acyl-carrier protein] + H+ + NADPH  (cytoplasm)
   Genes: SCO4681

3924. 3-oxoacyl-[acyl-carrier-protein] reductase (iso-C12:0) (reversible) (No9)
   3.9683e-05 prot_Q9RKS8 + pmet_3OARi120_REV → 3-Oxoisododecanoyl-[acyl-carrier protein] + H+ + NADPH  (cytoplasm)
   Genes: SCO6264

3925. 3-oxoacyl-[acyl-carrier-protein] reductase (iso-C12:0) (reversible) (No10)
   3.9683e-05 prot_Q9X7T4 + pmet_3OARi120_REV → 3-Oxoisododecanoyl-[acyl-carrier protein] + H+ + NADPH  (cytoplasm)
   Genes: SCO7266

3926. 3-oxoacyl-[acyl-carrier-protein] reductase (iso-C12:0) (No2)
   3.9683e-05 prot_Q9K3Y8 + pmet_3OARi120 → (R)-3-Hydroxyisododecanoyl-[acyl-carrier protein] + NADP+  (cytoplasm)
   Genes: SCO1345

3927. 3-oxoacyl-[acyl-carrier-protein] reductase (iso-C12:0) (No3)
   3.9683e-05 prot_Q9K3Y7 + pmet_3OARi120 → (R)-3-Hydroxyisododecanoyl-[acyl-carrier protein] + NADP+  (cytoplasm)
   Genes: SCO1346

3928. 3-oxoacyl-[acyl-carrier-protein] reductase (iso-C12:0) (No4)
   3.9683e-05 prot_Q9S274 + pmet_3OARi120 → (R)-3-Hydroxyisododecanoyl-[acyl-carrier protein] + NADP+  (cytoplasm)
   Genes: SCO1815

3929. 3-oxoacyl-[acyl-carrier-protein] reductase (iso-C12:0) (No5)
   3.9683e-05 prot_Q9RJ37 + pmet_3OARi120 → (R)-3-Hydroxyisododecanoyl-[acyl-carrier protein] + NADP+  (cytoplasm)
   Genes: SCO1831

3930. 3-oxoacyl-[acyl-carrier-protein] reductase (iso-C12:0) (No6)
   3.9683e-05 prot_Q9X858 + pmet_3OARi120 → (R)-3-Hydroxyisododecanoyl-[acyl-carrier protein] + NADP+  (cytoplasm)
   Genes: SCO3502

3931. 3-oxoacyl-[acyl-carrier-protein] reductase (iso-C12:0) (No7)
   3.9683e-05 prot_Q9L0U3 + pmet_3OARi120 → (R)-3-Hydroxyisododecanoyl-[acyl-carrier protein] + NADP+  (cytoplasm)
   Genes: SCO4501

3932. 3-oxoacyl-[acyl-carrier-protein] reductase (iso-C12:0) (No8)
   3.9683e-05 prot_Q9L0G1 + pmet_3OARi120 → (R)-3-Hydroxyisododecanoyl-[acyl-carrier protein] + NADP+  (cytoplasm)
   Genes: SCO4681

3933. 3-oxoacyl-[acyl-carrier-protein] reductase (iso-C12:0) (No9)
   3.9683e-05 prot_Q9RKS8 + pmet_3OARi120 → (R)-3-Hydroxyisododecanoyl-[acyl-carrier protein] + NADP+  (cytoplasm)
   Genes: SCO6264

3934. 3-oxoacyl-[acyl-carrier-protein] reductase (iso-C12:0) (No10)
   3.9683e-05 prot_Q9X7T4 + pmet_3OARi120 → (R)-3-Hydroxyisododecanoyl-[acyl-carrier protein] + NADP+  (cytoplasm)
   Genes: SCO7266

3935. 3-oxoacyl-[acyl-carrier-protein] synthase (iso-C12:0) (No2)
   0.0059102 prot_Q9RDP7 + pmet_3OASi120 → 3-Oxoisododecanoyl-[acyl-carrier protein] + acyl carrier protein + CO2  (cytoplasm)
   Genes: SCO2390

3936. 3-oxoacyl-[acyl-carrier-protein] synthase (iso-C12:0) (No3)
   0.0059102 prot_Q9K3H4 + pmet_3OASi120 → 3-Oxoisododecanoyl-[acyl-carrier protein] + acyl carrier protein + CO2  (cytoplasm)
   Genes: SCO1266

3937. 3-oxoacyl-[acyl-carrier-protein] synthase (iso-C12:0) (No4)
   0.000819807 prot_Q9Z4Y3 + pmet_3OASi120 → 3-Oxoisododecanoyl-[acyl-carrier protein] + acyl carrier protein + CO2  (cytoplasm)
   Genes: SCO3248

3938. enoyl-[acyl-carrier-protein] reductase (NADPH) (iso-C10:0) (No1)
   H+ + NADPH + trans-isodec-2-enoyl-[acyl-carrier protein] + 3.0481e-06 prot_Q9S275 → Isodecanoyl-ACP (iso-C10:0ACP) + NADP+  (cytoplasm)
   Genes: SCO1814

3939. 3-oxoacyl-[acyl-carrier-protein] reductase (iso-C10:0) (reversible) (arm)
   (R)-3-Hydroxyisodecanoyl-[acyl-carrier protein] + NADP+ → pmet_3OARi100_REV  (cytoplasm)
   Genes: SCO0330 or SCO1345 or SCO1346 or SCO1815 or SCO1831 or SCO3502 or SCO4501 or SCO4681 or SCO6264 or SCO7266

3940. 3-oxoacyl-[acyl-carrier-protein] reductase (iso-C10:0) (reversible) (No1)
   3.9683e-05 prot_Q9RK49 + pmet_3OARi100_REV → 3-Oxoisodecanoyl-[acyl-carrier protein] + H+ + NADPH  (cytoplasm)
   Genes: SCO0330

3941. 3-oxoacyl-[acyl-carrier-protein] reductase (iso-C10:0) (reversible) (No2)
   3.9683e-05 prot_Q9K3Y8 + pmet_3OARi100_REV → 3-Oxoisodecanoyl-[acyl-carrier protein] + H+ + NADPH  (cytoplasm)
   Genes: SCO1345

3942. 3-oxoacyl-[acyl-carrier-protein] reductase (iso-C10:0) (reversible) (No3)
   3.9683e-05 prot_Q9K3Y7 + pmet_3OARi100_REV → 3-Oxoisodecanoyl-[acyl-carrier protein] + H+ + NADPH  (cytoplasm)
   Genes: SCO1346

3943. 3-oxoacyl-[acyl-carrier-protein] reductase (iso-C10:0) (reversible) (No4)
   3.9683e-05 prot_Q9S274 + pmet_3OARi100_REV → 3-Oxoisodecanoyl-[acyl-carrier protein] + H+ + NADPH  (cytoplasm)
   Genes: SCO1815

3944. 3-oxoacyl-[acyl-carrier-protein] reductase (iso-C10:0) (reversible) (No5)
   3.9683e-05 prot_Q9RJ37 + pmet_3OARi100_REV → 3-Oxoisodecanoyl-[acyl-carrier protein] + H+ + NADPH  (cytoplasm)
   Genes: SCO1831

3945. 3-oxoacyl-[acyl-carrier-protein] reductase (iso-C10:0) (reversible) (No6)
   3.9683e-05 prot_Q9X858 + pmet_3OARi100_REV → 3-Oxoisodecanoyl-[acyl-carrier protein] + H+ + NADPH  (cytoplasm)
   Genes: SCO3502

3946. 3-oxoacyl-[acyl-carrier-protein] reductase (iso-C10:0) (reversible) (No7)
   3.9683e-05 prot_Q9L0U3 + pmet_3OARi100_REV → 3-Oxoisodecanoyl-[acyl-carrier protein] + H+ + NADPH  (cytoplasm)
   Genes: SCO4501

3947. 3-oxoacyl-[acyl-carrier-protein] reductase (iso-C10:0) (reversible) (No8)
   3.9683e-05 prot_Q9L0G1 + pmet_3OARi100_REV → 3-Oxoisodecanoyl-[acyl-carrier protein] + H+ + NADPH  (cytoplasm)
   Genes: SCO4681

3948. 3-oxoacyl-[acyl-carrier-protein] reductase (iso-C10:0) (reversible) (No9)
   3.9683e-05 prot_Q9RKS8 + pmet_3OARi100_REV → 3-Oxoisodecanoyl-[acyl-carrier protein] + H+ + NADPH  (cytoplasm)
   Genes: SCO6264

3949. 3-oxoacyl-[acyl-carrier-protein] reductase (iso-C10:0) (reversible) (No10)
   3.9683e-05 prot_Q9X7T4 + pmet_3OARi100_REV → 3-Oxoisodecanoyl-[acyl-carrier protein] + H+ + NADPH  (cytoplasm)
   Genes: SCO7266

3950. 3-oxoacyl-[acyl-carrier-protein] reductase (iso-C10:0) (No2)
   3.9683e-05 prot_Q9K3Y8 + pmet_3OARi100 → (R)-3-Hydroxyisodecanoyl-[acyl-carrier protein] + NADP+  (cytoplasm)
   Genes: SCO1345

3951. 3-oxoacyl-[acyl-carrier-protein] reductase (iso-C10:0) (No3)
   3.9683e-05 prot_Q9K3Y7 + pmet_3OARi100 → (R)-3-Hydroxyisodecanoyl-[acyl-carrier protein] + NADP+  (cytoplasm)
   Genes: SCO1346